# Metabolic pathways - Pungitius pungitius (ninespine stickleback) (part 4 of 13)
KEGG pathway ppug01100
Organism: Pungitius pungitius (ninespine stickleback) (Eukaryotes > Animals > Fishes > other Teleostei)
The steps and any description are KEGG's general ones. This genome's genes are matched to them by orthology.

C5 isoprenoid biosynthesis, mevalonate pathway (module M00095, complete in this genome)
Step 3: (S)-3-Hydroxy-3-methylglutaryl-CoA <=> (R)-Mevalonate. Reaction R02082. No gene is listed for this step.
Step 4: (R)-Mevalonate <=> (R)-5-Phosphomevalonate. ATP + (R)-Mevalonate <=> ADP + (R)-5-Phosphomevalonate (R02245, EC 2.7.1.36). Catalysed by mevalonate kinase: mvk (119225257).
Step 5: (R)-5-Phosphomevalonate <=> (R)-5-Diphosphomevalonate. ATP + (R)-5-Phosphomevalonate <=> ADP + (R)-5-Diphosphomevalonate (R03245, EC 2.7.4.2). Catalysed by phosphomevalonate kinase: pmvk (119197562).
Step 6: (R)-5-Diphosphomevalonate <=> Isopentenyl diphosphate. ATP + (R)-5-Diphosphomevalonate <=> ADP + Orthophosphate + Isopentenyl diphosphate + CO2 (R01121, EC 4.1.1.33). Catalysed by diphosphomevalonate decarboxylase: mvda (119198099).
Step 7: Isopentenyl diphosphate <=> Dimethylallyl diphosphate (R01123, EC 5.3.3.2). Catalysed by isopentenyl-diphosphate Delta-isomerase: idi1 (119198632).

Tetrahydrobiopterin biosynthesis, GTP => BH4 (module M00842, complete in this genome)
Step 1: GTP <=> Formamidopyrimidine nucleoside triphosphate. GTP + H2O <=> Formamidopyrimidine nucleoside triphosphate (R00428, EC 3.5.4.16). Catalysed by GTP cyclohydrolase IA: gch1 (119198202), gch2 (119213177), 119216759.
Step 2: Formamidopyrimidine nucleoside triphosphate <=> 2,5-Diaminopyrimidine nucleoside triphosphate. Formamidopyrimidine nucleoside triphosphate + H2O <=> 2,5-Diaminopyrimidine nucleoside triphosphate + Formate (R05046, EC 3.5.4.16). Catalysed by GTP cyclohydrolase IA: gch1, gch2, 119216759.
Step 3: 2,5-Diaminopyrimidine nucleoside triphosphate <=> 2,5-Diamino-6-(5'-triphosphoryl-3',4'-trihydroxy-2'-oxopentyl)-amino-4-oxopyrimidine (R05048, EC 3.5.4.16). Catalysed by GTP cyclohydrolase IA: gch1, gch2, 119216759.
Step 4: 2,5-Diamino-6-(5'-triphosphoryl-3',4'-trihydroxy-2'-oxopentyl)-amino-4-oxopyrimidine <=> 7,8-Dihydroneopterin 3'-triphosphate. 7,8-Dihydroneopterin 3'-triphosphate + H2O <=> 2,5-Diamino-6-(5'-triphosphoryl-3',4'-trihydroxy-2'-oxopentyl)-amino-4-oxopyrimidine (R04639, EC 3.5.4.16). Catalysed by GTP cyclohydrolase IA: gch1, gch2, 119216759.
Step 5: 7,8-Dihydroneopterin 3'-triphosphate <=> 6-Pyruvoyltetrahydropterin. 7,8-Dihydroneopterin 3'-triphosphate <=> 6-Pyruvoyltetrahydropterin + Triphosphate (R04286, EC 4.2.3.12). Catalysed by 6-pyruvoyltetrahydropterin/6-carboxytetrahydropterin synthase: pts (119212463).
Step 6: 6-Pyruvoyltetrahydropterin <=> Tetrahydrobiopterin. Tetrahydrobiopterin + 2 NADP+ <=> 6-Pyruvoyltetrahydropterin + 2 NADPH + 2 H+ (R08208, EC 1.1.1.153). Catalysed by sepiapterin reductase: spra (119226945).

Pyrimidine deoxyribonucleotide biosynthesis, UDP => dTTP (module M00938, complete in this genome)
Step 1: UDP <=> dUDP. Reaction R02018 (119215118, 119221091, 119195247, 119195248, rrm2b), as in step 7 of module M00053.
Step 2: dUDP <=> dUTP. Reaction R02331 (nme6, 119213281, nme7, nme4, nme3, 119220923, ak9), as in step 8 of module M00053.
Step 3: dUTP <=> dUMP. dUTP + H2O <=> dUMP + Diphosphate (R02100, EC 3.6.1.23). Catalysed by dUTP diphosphatase: dut (119227961).
Step 4: dUMP <=> dTMP. dUMP + 5,10-Methylenetetrahydrofolate <=> Dihydrofolate + dTMP (R02101, EC 2.1.1.45). Catalysed by thymidylate synthase: tyms (119198527).
Step 5: dTMP <=> dTDP. ATP + dTMP <=> ADP + dTDP (R02094, EC 2.7.4.9). Catalysed by dTMP kinase: dtymk (119217008).
Step 6: dTDP <=> dTTP. ATP + dTDP <=> ADP + dTTP (R02093, EC 2.7.4.6). Catalysed by nucleoside-diphosphate kinase: nme6, 119213281, nme7, nme4, nme3, 119220923; adenylate/nucleoside-diphosphate kinase: ak9.

Urea cycle (module M00029, complete in this genome)
Step 1: Ammonia <=> Carbamoyl phosphate. 2 ATP + Ammonia + CO2 + H2O <=> 2 ADP + Orthophosphate + Carbamoyl phosphate (R00149, EC 6.3.4.16). Catalysed by carbamoyl-phosphate synthase (ammonia): cps1 (119229014).
Step 2: Carbamoyl phosphate + L-Ornithine <=> L-Citrulline. Carbamoyl phosphate + L-Ornithine <=> Orthophosphate + L-Citrulline (R01398, EC 2.1.3.3). Catalysed by ornithine carbamoyltransferase: otc (119228496).
Step 3: L-Citrulline + L-Aspartate <=> N-(L-Arginino)succinate. ATP + L-Citrulline + L-Aspartate <=> AMP + Diphosphate + N-(L-Arginino)succinate (R01954, EC 6.3.4.5). Catalysed by argininosuccinate synthase: ass1 (119226875).
Step 4: N-(L-Arginino)succinate <=> L-Arginine + Fumarate. N-(L-Arginino)succinate <=> Fumarate + L-Arginine (R01086, EC 4.3.2.1). Catalysed by argininosuccinate lyase: asl (119215849).
Step 5: L-Arginine <=> L-Ornithine + Urea. L-Arginine + H2O <=> L-Ornithine + Urea (R00551, EC 3.5.3.1). Catalysed by arginase: arg1 (119212461), arg2 (119227527).

Guanine ribonucleotide biosynthesis, IMP => GDP,GTP (module M00050, complete in this genome)
Step 1: IMP <=> Xanthosine 5'-phosphate. IMP + NAD+ + H2O <=> Xanthosine 5'-phosphate + NADH + H+ (R01130, EC 1.1.1.205). Catalysed by IMP dehydrogenase: impdh1a (119196102), impdh2 (119201072), 119210438.
Step 2: Xanthosine 5'-phosphate <=> GMP. ATP + Xanthosine 5'-phosphate + Ammonia <=> AMP + Diphosphate + GMP (R01230, EC 6.3.5.2). Catalysed by GMP synthase (glutamine-hydrolysing): gmps (119229670). Alternatively: ATP + Xanthosine 5'-phosphate + L-Glutamine + H2O <=> AMP + Diphosphate + GMP + L-Glutamate (R01231, EC 6.3.5.2). Catalysed by GMP synthase (glutamine-hydrolysing): gmps.
Step 3: GMP <=> GDP. ATP + GMP <=> ADP + GDP (R00332, EC 2.7.4.8). Catalysed by guanylate kinase: guk1a (119207549), guk1b (119216748).
Step 4: GDP <=> GTP. ATP + GDP <=> ADP + GTP (R00330, EC 2.7.4.6). Catalysed by nucleoside-diphosphate kinase: nme6, 119213281, nme7, nme4, nme3, 119220923; adenylate/nucleoside-diphosphate kinase: ak9.

Pyrimidine ribonucleotide biosynthesis, UMP => UDP/UTP,CDP/CTP (module M00052, complete in this genome)
Step 1: UMP <=> UDP. ATP + UMP <=> ADP + UDP (R00158, EC 2.7.4.14). Catalysed by UMP-CMP kinase: cmpk1 (119208371); UMP-CMP kinase 2, mitochondrial: cmpk2 (119227344).
Step 2: UDP <=> UTP. ATP + UDP <=> ADP + UTP (R00156, EC 2.7.4.6). Catalysed by nucleoside-diphosphate kinase: nme6, 119213281, nme7, nme4, nme3, 119220923; adenylate/nucleoside-diphosphate kinase: ak9.
Step 3: UTP <=> CTP. ATP + UTP + Ammonia <=> ADP + Orthophosphate + CTP (R00571, EC 6.3.4.2). Catalysed by CTP synthase: 119197661, ctps1a (119219680). Alternatively: ATP + UTP + L-Glutamine + H2O <=> ADP + Orthophosphate + CTP + L-Glutamate (R00573, EC 6.3.4.2). Catalysed by CTP synthase: 119197661, ctps1a.
Step 4: CTP <=> CDP. ATP + CDP <=> ADP + CTP (R00570, EC 2.7.4.6). Catalysed by nucleoside-diphosphate kinase: nme6, 119213281, nme7, nme4, nme3, 119220923; adenylate/nucleoside-diphosphate kinase: ak9.

C1-unit interconversion, eukaryotes (module M00141, complete in this genome)
Step 1: Tetrahydrofolate <=> 5,10-Methylenetetrahydrofolate. 5,10-Methylenetetrahydrofolate + Glycine + H2O <=> Tetrahydrofolate + L-Serine (R00945, EC 2.1.2.1). Catalysed by glycine hydroxymethyltransferase: shmt2 (119229844).
Step 2: 5,10-Methylenetetrahydrofolate <=> 5,10-Methenyltetrahydrofolate. 5,10-Methylenetetrahydrofolate + NADP+ <=> 5,10-Methenyltetrahydrofolate + NADPH (R01220, EC 1.5.1.5). Catalysed by methylenetetrahydrofolate dehydrogenase (NADP+) / methenyltetrahydrofolate cyclohydrolase / formyltetrahydrofolate synthetase: mthfd1b (119227835). Alternatively: 5,10-Methylenetetrahydrofolate + NAD+ <=> 5,10-Methenyltetrahydrofolate + NADH (R01218, EC 1.5.1.15). Catalysed by methylenetetrahydrofolate dehydrogenase(NAD+) / 5,10-methenyltetrahydrofolate cyclohydrolase: mthfd2 (119225355), mthfd2l (119225600).
Step 3: 5,10-Methenyltetrahydrofolate <=> 10-Formyltetrahydrofolate. 5,10-Methenyltetrahydrofolate + H2O <=> 10-Formyltetrahydrofolate + H+ (R01655, EC 3.5.4.9). Catalysed by methylenetetrahydrofolate dehydrogenase (NADP+) / methenyltetrahydrofolate cyclohydrolase / formyltetrahydrofolate synthetase: mthfd1b; methylenetetrahydrofolate dehydrogenase(NAD+) / 5,10-methenyltetrahydrofolate cyclohydrolase: mthfd2, mthfd2l.
Step 4: 10-Formyltetrahydrofolate <=> Tetrahydrofolate. Tetrahydrofolate + Formate + ATP <=> ADP + Orthophosphate + 10-Formyltetrahydrofolate (R00943, EC 6.3.4.3). Catalysed by methylenetetrahydrofolate dehydrogenase (NADP+) / methenyltetrahydrofolate cyclohydrolase / formyltetrahydrofolate synthetase: mthfd1b; monofunctional C1-tetrahydrofolate synthase, mitochondrial: mthfd1l (119195375).

Catecholamine biosynthesis, tyrosine => dopamine => noradrenaline => adrenaline (module M00042, complete in this genome)
Step 1: L-Tyrosine <=> 3,4-Dihydroxy-L-phenylalanine. L-Tyrosine + Oxygen <=> 3,4-Dihydroxy-L-phenylalanine + H2O (R00731, EC 1.14.18.1). Catalysed by tyrosinase: tyr (119213809), 119215419. Alternatively: Tetrahydrobiopterin + L-Tyrosine + Oxygen <=> 3,4-Dihydroxy-L-phenylalanine + Dihydrobiopterin + H2O (R01815, EC 1.14.16.2). Catalysed by tyrosine 3-monooxygenase: th (119196712), th2 (119210571).
Step 2: 3,4-Dihydroxy-L-phenylalanine <=> Dopamine. 3,4-Dihydroxy-L-phenylalanine <=> Dopamine + CO2 (R02080, EC 4.1.1.28). Catalysed by aromatic-L-amino-acid/L-tryptophan decarboxylase: ddc (119198032).
Step 3: Dopamine <=> L-Noradrenaline. Dopamine + 2 Ascorbate + Oxygen <=> L-Noradrenaline + 2 Monodehydroascorbate + H2O (R02535, EC 1.14.17.1). Catalysed by dopamine beta-monooxygenase: dbh (119226520).
Step 4: L-Noradrenaline <=> L-Adrenaline. S-Adenosyl-L-methionine + L-Noradrenaline <=> S-Adenosyl-L-homocysteine + L-Adrenaline (R02533, EC 2.1.1.28). Catalysed by phenylethanolamine N-methyltransferase: 119213098.

Coenzyme A biosynthesis, pantothenate => CoA (module M00120, complete in this genome)
Step 1: Pantothenate <=> D-4'-Phosphopantothenate. ATP + Pantothenate <=> ADP + D-4'-Phosphopantothenate (R03018, EC 2.7.1.33). Catalysed by type II pantothenate kinase: 119213960, pank2 (119227268).
Step 2: D-4'-Phosphopantothenate <=> (R)-4'-Phosphopantothenoyl-L-cysteine. ATP + D-4'-Phosphopantothenate + L-Cysteine <=> AMP + Diphosphate + (R)-4'-Phosphopantothenoyl-L-cysteine (R04230, EC 6.3.2.51). Catalysed by phosphopantothenate---cysteine ligase (ATP): ppcs (119193878).
Step 3: (R)-4'-Phosphopantothenoyl-L-cysteine <=> Pantetheine 4'-phosphate. (R)-4'-Phosphopantothenoyl-L-cysteine <=> Pantetheine 4'-phosphate + CO2 (R03269, EC 4.1.1.36). Catalysed by phosphopantothenoylcysteine decarboxylase: ppcdc (119196179).
Step 4: Pantetheine 4'-phosphate <=> Dephospho-CoA. ATP + Pantetheine 4'-phosphate <=> Diphosphate + Dephospho-CoA (R03035, EC 2.7.7.3). Catalysed by phosphopantetheine adenylyltransferase / dephospho-CoA kinase: coasy (119213298).
Step 5: Dephospho-CoA <=> CoA. ATP + Dephospho-CoA <=> ADP + CoA (R00130, EC 2.7.1.24). Catalysed by dephospho-CoA kinase: dcakd (119213209); phosphopantetheine adenylyltransferase / dephospho-CoA kinase: coasy.

Sphingosine biosynthesis (module M00099, complete in this genome)
Step 1: Palmitoyl-CoA <=> 3-Dehydrosphinganine. Palmitoyl-CoA + L-Serine <=> 3-Dehydrosphinganine + CoA + CO2 (R01281, EC 2.3.1.50). Catalysed by serine palmitoyltransferase: sptlc2b (119195417), sptlc3 (119214597), sptlc1 (119226638), 119227780.
Step 2: 3-Dehydrosphinganine <=> Sphinganine. Sphinganine + NADP+ <=> 3-Dehydrosphinganine + NADPH + H+ (R02978, EC 1.1.1.102). Catalysed by 3-dehydrosphinganine reductase: kdsr (119209071).
Step 3: Sphinganine <=> Dihydroceramide. Acyl-CoA + Sphinganine <=> CoA + Dihydroceramide (R06517, EC 2.3.1.291, 2.3.1.297, 2.3.1.298, 2.3.1.299). Catalysed by sphingoid base N-stearoyltransferase: cers1 (119216213); sphingoid base N-palmitoyltransferase: 119222399, cers6 (119228533), cers5 (119229875); very-long-chain ceramide synthase: cers2b (119197844), 119209113, 119216838, cers2a (119218788); very-long-chain ceramide synthase / ultra-long-chain ceramide synthase: cers3b (119196632).
Step 4: Dihydroceramide <=> N-Acylsphingosine. Dihydroceramide + 2 Ferrocytochrome b5 + Oxygen + 2 H+ <=> N-Acylsphingosine + 2 Ferricytochrome b5 + 2 H2O (R06519, EC 1.14.19.17). Catalysed by sphingolipid 4-desaturase/C4-monooxygenase: degs1 (119214004), degs2 (119228118).
Step 5: N-Acylsphingosine <=> Sphingosine. N-Acylsphingosine + H2O <=> Fatty acid + Sphingosine (R01494, EC 3.5.1.23). Catalysed by alkaline ceramidase: acer1 (119216168), acer2 (119217485); acid ceramidase: asah1b (119218605); neutral ceramidase: asah2 (119212815).

N-glycan precursor trimming (module M00073, complete in this genome)
Step 1: (Glc)3 (GlcNAc)2 (Man)9 (Asn)1 <=> (Glc)2 (GlcNAc)2 (Man)9 (Asn)1. H2O + G00009 <=> beta-D-Glucose + G00171 (R05979, EC 3.2.1.106). Catalysed by mannosyl-oligosaccharide glucosidase: mogs (119218365).
Step 2: (Glc)2 (GlcNAc)2 (Man)9 (Asn)1 <=> (Glc)1 (GlcNAc)2 (Man)9 (Asn)1. H2O + G00171 <=> D-Glucose + G00010 (R05980, EC 3.2.1.207). Catalysed by mannosyl-oligosaccharide alpha-1,3-glucosidase: ganabb (119211311).
Step 3: (Glc)1 (GlcNAc)2 (Man)9 (Asn)1 <=> (GlcNAc)2 (Man)9 (Asn)1. H2O + G00010 <=> D-Glucose + G00011 (R05981, EC 3.2.1.207). Catalysed by mannosyl-oligosaccharide alpha-1,3-glucosidase: ganabb.
Step 4: (GlcNAc)2 (Man)9 (Asn)1 <=> (GlcNAc)2 (Man)8 (Asn)1. H2O + G00011 <=> D-Mannose + G10694 (R06722, EC 3.2.1.209). Catalysed by endoplasmic reticulum Man9GlcNAc2 1,2-alpha-mannosidase: man1b1a (119226654).
Step 5: (GlcNAc)2 (Man)8 (Asn)1 <=> (GlcNAc)2 (Man)5 (Asn)1. G10694 + 3 H2O <=> G00012 + 3 D-Mannose (R12479, EC 3.2.1.113). Catalysed by mannosyl-oligosaccharide alpha-1,2-mannosidase: man1a1 (119194689), 119197986, man1a2 (119228357).

Keratan sulfate degradation (module M00079, complete in this genome)
Step 1: Keratan sulfate <=> (Gal)2 (GlcNAc)2 (S)3. Reaction R07805. No gene is listed for this step.
Step 2: (Gal)2 (GlcNAc)2 (S)3 <=> (Gal)2 (GlcNAc)2 (S)2. G01945 + H2O <=> G01977 + Sulfate (R07806, EC 3.1.6.4). Catalysed by N-acetylgalactosamine-6-sulfatase: galns (119198284).
Step 3: (Gal)2 (GlcNAc)2 (S)2 <=> (Gal)1 (GlcNAc)2 (S)2. G01977 + H2O <=> G13073 + D-Galactose (R07807, EC 3.2.1.23). Catalysed by beta-galactosidase: glb1 (119217432).
Step 4: (Gal)1 (GlcNAc)2 (S)2 <=> (Gal)1 (GlcNAc)2 (S)1. G13073 + H2O <=> G13074 + Sulfate (R07808, EC 3.1.6.14). Catalysed by N-acetylglucosamine-6-sulfatase: gnsa, gnsb.
Step 5: (Gal)1 (GlcNAc)2 (S)1 <=> (Gal)1 (GlcNAc)1 (S)1. G13074 + H2O <=> G01391 + N-Acetyl-D-glucosamine (R07809, EC 3.2.1.52). Catalysed by hexosaminidase: hexa (119195453), hexb (119226965).
- Alternative to steps 4-5: (Gal)1 (GlcNAc)2 (S)2 <=> (Gal)1 (GlcNAc)1 (S)1. G13073 + H2O <=> G01391 + N-Acetyl-D-glucosamine 6-sulfate (R07810, EC 3.2.1.52). Catalysed by hexosaminidase: hexa, hexb.

Molybdenum cofactor biosynthesis, GTP => molybdenum cofactor (module M00880, complete in this genome)
Step 1: GTP <=> (8S)-3',8-Cyclo-7,8-dihydroguanosine 5'-triphosphate. GTP + S-Adenosyl-L-methionine + Reduced acceptor <=> (8S)-3',8-Cyclo-7,8-dihydroguanosine 5'-triphosphate + 5'-Deoxyadenosine + L-Methionine + Acceptor (R09394, EC 4.1.99.22). Catalysed by GTP 3',8-cyclase / cyclic pyranopterin monophosphate synthase: mocs1 (119227188).
Step 2: (8S)-3',8-Cyclo-7,8-dihydroguanosine 5'-triphosphate <=> Precursor Z. (8S)-3',8-Cyclo-7,8-dihydroguanosine 5'-triphosphate + H2O <=> Precursor Z + Diphosphate (R11372, EC 4.6.1.17). Catalysed by GTP 3',8-cyclase / cyclic pyranopterin monophosphate synthase: mocs1.
Step 3: Precursor Z <=> Molybdopterin. Precursor Z + 2 Thiocarboxy-[sulfur-carrier protein] <=> Molybdopterin + 2 Sulfur-carrier protein (R09395, EC 2.8.1.12). Catalysed by molybdopterin synthase catalytic subunit: 119226209.
Step 4: Molybdopterin <=> Adenylated molybdopterin. ATP + Molybdopterin <=> Diphosphate + Adenylated molybdopterin (R09726, EC 2.7.7.75). Catalysed by gephyrin: gphnb (119194734), gphna (119227187).
Step 5: Adenylated molybdopterin <=> Molybdoenzyme molybdenum cofactor. Adenylated molybdopterin + Molybdate <=> Molybdoenzyme molybdenum cofactor + AMP + H2O (R09735, EC 2.10.1.1). Catalysed by gephyrin: gphnb, gphna.

Guanine ribonucleotide degradation, GMP => Urate (module M00959, complete in this genome)
Step 1: GMP <=> Guanosine. GMP + H2O <=> Guanosine + Orthophosphate (R01227, EC 3.1.3.5). Catalysed by 5'-nucleotidase: nt5c1bb, 119195940, 119212546, nt5c2a, nt5c2b, nt5c1aa, nt5c2l1, 119227297, 119227847; 5'-nucleotidase: nt5e.
Step 2: Guanosine <=> Guanine. Guanosine + Orthophosphate <=> Guanine + alpha-D-Ribose 1-phosphate (R02147, EC 2.4.2.1). Catalysed by purine-nucleoside phosphorylase: pnp4a, pnp6, 119207214, pnp5a; purine-nucleoside/S-methyl-5'-thioadenosine phosphorylase / adenosine deaminase: lacc1.
Step 3: Guanine <=> Xanthine. Guanine + H2O <=> Xanthine + Ammonia (R01676, EC 3.5.4.3). Catalysed by guanine deaminase: gda (119224571).
Step 4: Xanthine <=> Urate. Reaction R02103 (xdh), as in step 7 of module M00958. Alternatively: Reaction R02107 (xdh), as in step 7 of module M00958.

CMP-Neu5Ac/Neu5Gc biosynthesis, animals, UDP-GlcNAc => CMP-Neu5Ac => CMP-Neu5Gc (module M00955, complete in this genome)
Step 1: UDP-N-acetyl-alpha-D-glucosamine <=> N-Acetyl-D-mannosamine. UDP-N-acetyl-alpha-D-glucosamine + H2O <=> N-Acetyl-D-mannosamine + UDP (R00414, EC 3.2.1.183). Catalysed by bifunctional UDP-N-acetylglucosamine 2-epimerase / N-acetylmannosamine kinase: gne (119217580).
Step 2: N-Acetyl-D-mannosamine <=> N-Acetyl-D-mannosamine 6-phosphate. ATP + N-Acetyl-D-mannosamine <=> ADP + N-Acetyl-D-mannosamine 6-phosphate (R02705, EC 2.7.1.60). Catalysed by bifunctional UDP-N-acetylglucosamine 2-epimerase / N-acetylmannosamine kinase: gne.
Step 3: N-Acetyl-D-mannosamine 6-phosphate <=> N-Acetylneuraminate 9-phosphate. N-Acetylneuraminate 9-phosphate + Orthophosphate <=> N-Acetyl-D-mannosamine 6-phosphate + Phosphoenolpyruvate + H2O (R04435, EC 2.5.1.56, 2.5.1.57). Catalysed by sialic acid synthase: nansa (119218410).
Step 4: N-Acetylneuraminate 9-phosphate <=> N-Acetylneuraminate. N-Acetylneuraminate 9-phosphate + H2O <=> N-Acetylneuraminate + Orthophosphate (R01805, EC 3.1.3.29). Catalysed by N-acylneuraminate-9-phosphatase: nanp (119214182).
Step 5: N-Acetylneuraminate <=> CMP-N-acetylneuraminate. CTP + N-Acetylneuraminate <=> Diphosphate + CMP-N-acetylneuraminate (R01117, EC 2.7.7.43). Catalysed by N-acylneuraminate/3-deoxy-D-glycero-D-galacto-nononate cytidylyltransferase: cmasa (119222965).
Step 6: CMP-N-acetylneuraminate <=> CMP-N-glycoloylneuraminate. Reaction R01115. No gene is listed for this step.

Thyroid hormone biosynthesis, tyrosine => triiodothyronine/thyroxine (module M00043, complete in this genome)
Step 1: L-Tyrosine <=> 3-Iodo-L-tyrosine. Hydroiodic acid + 3-Iodo-L-tyrosine <=> Iodine + L-Tyrosine (R03539, EC 1.11.1.8). Catalysed by thyroid peroxidase: epx (119195992), tpo (119227498).
Step 2: 3-Iodo-L-tyrosine <=> 3,5-Diiodo-L-tyrosine. Hydroiodic acid + 3,5-Diiodo-L-tyrosine <=> 3-Iodo-L-tyrosine + Iodine (R03973, EC 1.11.1.8). Catalysed by thyroid peroxidase: epx, tpo.
Step 3: 3,5-Diiodo-L-tyrosine <=> Triiodothyronine. 3-Iodo-L-tyrosine + 3,5-Diiodo-L-tyrosine + Hydrogen peroxide <=> Triiodothyronine + Dehydroalanine + 2 H2O (R03953, EC 1.11.1.8). Catalysed by thyroid peroxidase: epx, tpo.
Step 4: From the product of step 2: 3,5-Diiodo-L-tyrosine <=> Thyroxine. 2 3,5-Diiodo-L-tyrosine + Hydrogen peroxide <=> Thyroxine + Dehydroalanine + 2 H2O (R03208, EC 1.11.1.8). Catalysed by thyroid peroxidase: epx, tpo.

Methionine degradation (module M00035, complete in this genome)
Step 1: L-Methionine <=> S-Adenosyl-L-methionine. Reaction R00177 (119213064, mat1a, mat2ab, mat2al, mat2aa), as in step 1 of module M00034.
Step 2: S-Adenosyl-L-methionine <=> S-Adenosyl-L-homocysteine. S-Adenosyl-L-methionine + DNA cytosine <=> S-Adenosyl-L-homocysteine + 5-Methylcytosine in DNA (R04858, EC 2.1.1.37). Catalysed by DNA (cytosine-5)-methyltransferase 1: dnmt1 (119220168); DNA (cytosine-5)-methyltransferase 3: 119195212, dnmt3ab (119227718).
Step 3: S-Adenosyl-L-homocysteine <=> L-Homocysteine. S-Adenosyl-L-homocysteine + H2O <=> Adenosine + L-Homocysteine (R00192, EC 3.13.2.1). Catalysed by adenosylhomocysteinase: 119196097, ahcyl2b (119210490), ahcyl1 (119223341), ahcy (119229587), 119229810.
Step 4: L-Serine + L-Homocysteine <=> L-Cystathionine. L-Serine + L-Homocysteine <=> L-Cystathionine + H2O (R01290, EC 4.2.1.22). Catalysed by cystathionine beta-synthase: 119216895, 119218241.

Adenine ribonucleotide biosynthesis, IMP => ADP,ATP (module M00049, complete in this genome)
Step 1: IMP <=> N6-(1,2-Dicarboxyethyl)-AMP. GTP + IMP + L-Aspartate <=> GDP + Orthophosphate + N6-(1,2-Dicarboxyethyl)-AMP (R01135, EC 6.3.4.4). Catalysed by adenylosuccinate synthase: adss2 (119213845), adss2l (119215702), adss1 (119227486).
Step 2: N6-(1,2-Dicarboxyethyl)-AMP <=> AMP. N6-(1,2-Dicarboxyethyl)-AMP <=> Fumarate + AMP (R01083, EC 4.3.2.2). Catalysed by adenylosuccinate lyase: adsl.
Step 3: AMP => ADP. ATP + AMP <=> 2 ADP (R00127, EC 2.7.4.3). Catalysed by adenylate kinase: 119195408, ak5 (119209606), ak4 (119217056), ak2 (119219458), ak8 (119225160), ak1 (119226898), ak7b (119227640); adenylate kinase: ak6 (119225001); adenylate/nucleoside-diphosphate kinase: ak9. Alternatively: Nucleoside triphosphate + AMP <=> NDP + ADP (R00333, EC 2.7.4.10). Catalysed by nucleoside-triphosphate--adenylate kinase: ak3 (119226564).
Step 4: ADP <=> ATP. ATP + NDP <=> ADP + Nucleoside triphosphate (R00331, EC 2.7.4.6). Catalysed by nucleoside-diphosphate kinase: nme6, 119213281, nme7, nme4, nme3, 119220923; adenylate/nucleoside-diphosphate kinase: ak9.

Inositol phosphate metabolism, PI=> PIP2 => Ins(1,4,5)P3 => Ins(1,3,4,5)P4 (module M00130, complete in this genome)
Step 1: 1-Phosphatidyl-D-myo-inositol <=> 1-Phosphatidyl-1D-myo-inositol 4-phosphate. ATP + 1-Phosphatidyl-D-myo-inositol <=> ADP + 1-Phosphatidyl-1D-myo-inositol 4-phosphate (R03361, EC 2.7.1.67). Catalysed by phosphatidylinositol 4-kinase A: pi4kab (119224457), pi4kaa (119226352); phosphatidylinositol 4-kinase type 2: pi4k2a (119217424), pi4k2b (119217725); phosphatidylinositol 4-kinase B: pi4kb (119197969), 119218932.
Step 2: 1-Phosphatidyl-1D-myo-inositol 4-phosphate <=> 1-Phosphatidyl-D-myo-inositol 4,5-bisphosphate. ATP + 1-Phosphatidyl-1D-myo-inositol 4-phosphate <=> ADP + 1-Phosphatidyl-D-myo-inositol 4,5-bisphosphate (R03469, EC 2.7.1.68). Catalysed by 1-phosphatidylinositol-4-phosphate 5-kinase: 119197105, 119209634, pip5k1ca (119216981), 119218767, pip5k1bb (119224521), pip5k1ba (119227103); phosphatidylinositol-4-phosphate 5-kinase-like protein 1: 119224462, pip5kl1 (119227062).
Step 3: 1-Phosphatidyl-D-myo-inositol 4,5-bisphosphate <=> D-myo-Inositol 1,4,5-trisphosphate. 1-Phosphatidyl-D-myo-inositol 4,5-bisphosphate + H2O <=> D-myo-Inositol 1,4,5-trisphosphate + 1,2-Diacyl-sn-glycerol (R03435, EC 3.1.4.11). Catalysed by phosphatidylinositol phospholipase C, gamma-1: 119216496, plcg1 (119223301); phosphatidylinositol phospholipase C, delta: plcd1a (119198727), 119209064, plcd4a (119209545), 119213036, 119220489, plcd4b (119228516); phosphatidylinositol phospholipase C, beta: 119194530, plcb1l (119194531), plcb1 (119214401), plcb3 (119222111), plcb2 (119227921); phosphatidylinositol phospholipase C, gamma-2: plcg2 (119196016); phosphatidylinositol phospholipase C, epsilon: plce1 (119212734); phosphatidylinositol phospholipase C, zeta: 119196180; phosphatidylinositol phospholipase C, eta: plch1 (119213787), 119222608, plch2b (119229865).
Step 4: D-myo-Inositol 1,4,5-trisphosphate <=> 1D-myo-Inositol 1,3,4,5-tetrakisphosphate. ATP + D-myo-Inositol 1,4,5-trisphosphate <=> ADP + 1D-myo-Inositol 1,3,4,5-tetrakisphosphate (R03433, EC 2.7.1.127). Catalysed by 1D-myo-inositol-triphosphate 3-kinase: itpkb (119195151), itpkca (119215569), itpkcb (119217140), itpka (119227944).

Inositol phosphate metabolism, Ins(1,3,4,5)P4 => Ins(1,3,4)P3 => myo-inositol (module M00131, complete in this genome)
Step 1: 1D-myo-Inositol 1,3,4,5-tetrakisphosphate <=> 1D-myo-Inositol 1,3,4-trisphosphate. 1D-myo-Inositol 1,3,4,5-tetrakisphosphate + H2O <=> 1D-myo-Inositol 1,3,4-trisphosphate + Orthophosphate (R03430, EC 3.1.3.56). Catalysed by inositol polyphosphate 5-phosphatase INPP5A: inpp5a (119213835), inpp5l (119224577); inositol polyphosphate 5-phosphatase INPP5J/K: inpp5ka (119214878), inpp5kb (119214937), inpp5jb (119225241), inpp5ja (119226507).
Step 2: 1D-myo-Inositol 1,3,4-trisphosphate <=> D-myo-Inositol 3,4-bisphosphate. 1D-myo-Inositol 1,3,4-trisphosphate + H2O <=> D-myo-Inositol 3,4-bisphosphate + Orthophosphate (R03427, EC 3.1.3.57). Catalysed by inositol polyphosphate 1-phosphatase: inpp1 (119193950).
Step 3: D-myo-Inositol 3,4-bisphosphate <=> 1D-myo-Inositol 3-phosphate. D-myo-Inositol 3,4-bisphosphate + H2O <=> 1D-myo-Inositol 3-phosphate + Orthophosphate (R04372, EC 3.1.3.66). Catalysed by inositol polyphosphate-4-phosphatase: inpp4b (119218445), 119219745, inpp4aa (119228978).
Step 4: 1D-myo-Inositol 3-phosphate <=> myo-Inositol. 1D-myo-Inositol 3-phosphate + H2O <=> myo-Inositol + Orthophosphate (R01187, EC 3.1.3.25). Catalysed by myo-inositol-1(or 4)-monophosphatase: 119198457, 119198458, impa1 (119209104).

Glycosaminoglycan biosynthesis, linkage tetrasaccharide (module M00057, complete in this genome)
Step 1: [Protein]-L-serine <=> (Xyl)1 (Ser)1. UDP-D-xylose + [Protein]-L-serine <=> UDP + G00154 (R05925, EC 2.4.2.26). Catalysed by protein xylosyltransferase: 119217590, 119220925.
Step 2: (Xyl)1 (Ser)1 <=> (Gal)1 (Xyl)1 (Ser)1. UDP-D-galactose + G00154 <=> UDP + G00155 (R05926, EC 2.4.1.133). Catalysed by xylosylprotein 4-beta-galactosyltransferase: b4galt7 (119211488).
Step 3: (Gal)1 (Xyl)1 (Ser)1 <=> (Gal)2 (Xyl)1 (Ser)1. UDP-D-galactose + G00155 <=> UDP + G00156 (R05927, EC 2.4.1.134). Catalysed by galactosylxylosylprotein 3-beta-galactosyltransferase: b3galt6 (119229718).
Step 4: (Gal)2 (Xyl)1 (Ser)1 <=> (Gal)2 (GlcA)1 (Xyl)1 (Ser)1. UDP-D-glucuronate + G00156 <=> UDP + G00157 (R05928, EC 2.4.1.135). Catalysed by galactosylgalactosylxylosylprotein 3-beta-glucuronosyltransferase 3: b3gat3 (119223329).

Melatonin biosynthesis, animals, tryptophan => serotonin => melatonin (module M00037, complete in this genome)
Step 1: L-Tryptophan <=> 5-Hydroxy-L-tryptophan. Tetrahydrobiopterin + L-Tryptophan + Oxygen <=> 5-Hydroxy-L-tryptophan + Dihydrobiopterin + H2O (R01814, EC 1.14.16.4). Catalysed by tryptophan 5-monooxygenase: tph2 (119195577), tph1a (119196279), 119229676.
Step 2: 5-Hydroxy-L-tryptophan <=> Serotonin. 5-Hydroxy-L-tryptophan <=> Serotonin + CO2 (R02701, EC 4.1.1.28). Catalysed by aromatic-L-amino-acid/L-tryptophan decarboxylase: ddc.
Step 3: Serotonin <=> N-Acetylserotonin. Acetyl-CoA + Serotonin <=> CoA + N-Acetylserotonin (R02911, EC 2.3.1.87). Catalysed by arylalkylamine N-acetyltransferase: aanat1 (119218418), 119220452, aanat2 (119220746).
Step 4: N-Acetylserotonin <=> Melatonin. S-Adenosyl-L-methionine + N-Acetylserotonin <=> S-Adenosyl-L-homocysteine + Melatonin (R03130, EC 2.1.1.4). Catalysed by acetylserotonin O-methyltransferase: asmt2 (119227820), asmt (119228336).

Histidine degradation, histidine => N-formiminoglutamate => glutamate (module M00045, complete in this genome)
Step 1: L-Histidine <=> Urocanate. L-Histidine <=> Urocanate + Ammonia (R01168, EC 4.3.1.3). Catalysed by histidine ammonia-lyase: hal (119196010).
Step 2: Urocanate <=> 4-Imidazolone-5-propanoate. 4-Imidazolone-5-propanoate <=> Urocanate + H2O (R02914, EC 4.2.1.49). Catalysed by urocanate hydratase: uroc1 (119230109).
Step 3: 4-Imidazolone-5-propanoate <=> N-Formimino-L-glutamate. 4-Imidazolone-5-propanoate + H2O <=> N-Formimino-L-glutamate (R02288, EC 3.5.2.7). Catalysed by imidazolonepropionase: amdhd1 (119210788).
Step 4: N-Formimino-L-glutamate <=> N-Formyl-L-glutamate. Reaction R02286. No gene is listed for this step.
Step 5: N-Formyl-L-glutamate <=> L-Glutamate. Reaction R00525. No gene is listed for this step.
- Alternative to steps 4-5: N-Formimino-L-glutamate <=> L-Glutamate. 5-Formiminotetrahydrofolate + L-Glutamate <=> Tetrahydrofolate + N-Formimino-L-glutamate (R02287, EC 2.1.2.5). Catalysed by glutamate formiminotransferase / formiminotetrahydrofolate cyclodeaminase: ftcd (119212671).

Glycine cleavage system (module M00621, complete in this genome)
Step 1: Glycine + Lipoylprotein <=> [Protein]-S8-aminomethyldihydrolipoyllysine + CO2 (R03425, EC 1.4.4.2). Catalysed by glycine cleavage system P protein (glycine dehydrogenase): gldc (119224483).
Step 2: [Protein]-S8-aminomethyldihydrolipoyllysine + Tetrahydrofolate <=> Dihydrolipoylprotein + 5,10-Methylenetetrahydrofolate + Ammonia (R04125, EC 2.1.2.10). Catalysed by glycine cleavage system T protein (aminomethyltransferase): amt (119222144).
Step 3: Dihydrolipoylprotein <=> Lipoylprotein. Dihydrolipoylprotein + NAD+ <=> Lipoylprotein + NADH + H+ (R03815, EC 1.8.1.4). Catalysed by dihydrolipoyl dehydrogenase: dldh.
Step 4: From the substrate of step 2: Glycine + Tetrahydrofolate <=> Ammonia + 5,10-Methylenetetrahydrofolate. Glycine + Tetrahydrofolate + NAD+ <=> 5,10-Methylenetetrahydrofolate + Ammonia + CO2 + NADH + H+ (R01221, EC 1.4.1.27). Catalysed by glycine cleavage system P protein (glycine dehydrogenase): gldc; dihydrolipoyl dehydrogenase: dldh; glycine cleavage system T protein (aminomethyltransferase): amt; glycine cleavage system H protein: gcsha (119195507), gcshb (119229923).

Galactose degradation, Leloir pathway, galactose => alpha-D-glucose-1P (module M00632, complete in this genome)
Step 1: D-Galactose <=> alpha-D-Galactose (R10619, EC 5.1.3.3). Catalysed by aldose 1-epimerase: galm (119214568).
Step 2: alpha-D-Galactose <=> alpha-D-Galactose 1-phosphate. ATP + alpha-D-Galactose <=> ADP + alpha-D-Galactose 1-phosphate (R01092, EC 2.7.1.6). Catalysed by galactokinase: galk1 (119213054).
Step 3: alpha-D-Galactose 1-phosphate + UDP-glucose <=> UDP-alpha-D-galactose + D-Glucose 1-phosphate. UDP-glucose + alpha-D-Galactose 1-phosphate <=> D-Glucose 1-phosphate + UDP-alpha-D-galactose (R00955, EC 2.7.7.12). Catalysed by UDPglucose--hexose-1-phosphate uridylyltransferase: galt (119226719).
Step 4: UDP-alpha-D-galactose <=> UDP-glucose. UDP-glucose <=> UDP-alpha-D-galactose (R00291, EC 5.1.3.2). Catalysed by UDP-glucose 4-epimerase: gale (119228068).

Sulfoglycolipids biosynthesis, ceramide/1-alkyl-2-acylglycerol => sulfatide/seminolipid (module M00067, complete in this genome)
Step 1: N-Acylsphingosine <=> Galactosylceramide. UDP-alpha-D-galactose + N-Acylsphingosine <=> UDP + Galactosylceramide (R01500, EC 2.4.1.47). Catalysed by ceramide galactosyltransferase: ugt8 (119218134).
Step 2: Galactosylceramide <=> Sulfatide. 3'-Phosphoadenylyl sulfate + Galactosylceramide <=> Adenosine 3',5'-bisphosphate + Sulfatide (R04017, EC 2.8.2.11). Catalysed by galactosylceramide sulfotransferase: gal3st1a (119225520), gal3st1b (119226701).
Step 3: New starting compound: 1-Alkyl-2-acylglycerol <=> Galactosyl-1-alkyl-2-acylglycerol. 1-Alkyl-2-acylglycerol + UDP-alpha-D-galactose <=> Galactosyl-1-alkyl-2-acylglycerol + UDP (R10804, EC 2.4.1.47). Catalysed by ceramide galactosyltransferase: ugt8.
Step 4: Galactosyl-1-alkyl-2-acylglycerol <=> Seminolipid. 3'-Phosphoadenylyl sulfate + Galactosyl-1-alkyl-2-acylglycerol <=> Adenosine 3',5'-bisphosphate + Seminolipid (R10805, EC 2.8.2.11). Catalysed by galactosylceramide sulfotransferase: gal3st1a, gal3st1b.
